Ethylbenzene degradation - Acidovorax carolinensis P4
KEGG pathway acip00642
Organism: Acidovorax carolinensis P4 (Prokaryotes > Bacteria > Betaproteobacteria > Acidovorax)
Projected from a reference pathway through KEGG orthologs, so not all of it need apply to this organism.
Only part of this genome's gene assignments is listed here.
Class: Metabolism > Xenobiotics biodegradation and metabolism

Reactions:
Benzoylacetyl-CoA => Acetyl-CoA + Benzoyl-CoA. Benzoylacetyl-CoA + CoA <=> Benzoyl-CoA + Acetyl-CoA (R05506, EC 2.3.1.16). Catalysed by acetyl-CoA acyltransferase: CBP36_00730, CBP36_03140, CBP36_11565.
